One subsystem of AGORA2 Escherichia coli NE1487, a genome-scale metabolic model of Escherichia coli NE1487, version 2.01: 21 reactions and 22 genes.

1. acetyl-CoA C-acyltransferase (butanoyl-CoA) (r), EC 2.3.1.16
   Acetyl-CoA + Butanoyl-CoA <=> 3-Oxohexanoyl-CoA + CoA  (cytosol)
   Genes: (BF01_RS09285 or BF01_RS01900) or (BF01_RS06990 or BF01_RS01900 or WP_000656027.1 or BF01_RS09285)

2. acetyl-CoA C-acyltransferase (hexanoyl-CoA) (r), EC 2.3.1.16
   Acetyl-CoA + Hexanoyl-CoA (n-C6:0CoA) <=> 3-Oxooctanoyl-CoA + CoA  (cytosol)
   Genes: BF01_RS01900 or BF01_RS09285

3. acetyl-CoA C-acyltransferase (octanoyl-CoA) (r), EC 2.3.1.16
   Acetyl-CoA + Octanoyl-CoA (n-C8:0CoA) <=> 3-Oxodecanoyl-CoA + CoA  (cytosol)
   Genes: BF01_RS09285 or BF01_RS01900

4. acetyl-CoA C-acyltransferase (decanoyl-CoA) (r), EC 2.3.1.16
   Acetyl-CoA + Decanoyl-CoA (n-C10:0CoA) <=> 3-Oxododecanoyl-CoA + CoA  (cytosol)
   Genes: BF01_RS09285 or BF01_RS01900

5. acetyl-CoA C-acyltransferase (dodecanoyl-CoA) (r), EC 2.3.1.16
   Acetyl-CoA + Dodecanoyl-CoA (n-C12:0CoA) <=> 3-Oxotetradecanoyl-CoA + CoA  (cytosol)
   Genes: BF01_RS09285 or BF01_RS01900

6. acetyl-CoA C-acyltransferase (tetradecanoyl-CoA) (r), EC 2.3.1.16
   Acetyl-CoA + Tetradecanoyl-CoA (n-C14:0CoA) <=> 3-oxopalmitoyl-CoA(4-) + CoA  (cytosol)
   Genes: BF01_RS01900 or BF01_RS09285

7. O-Acylcarnitine acylhydrolase
   H2O + O-Acylcarnitine <=> R total + L-Carnitine + H+  (cytosol)
   Genes: BF01_RS20220 or WP_000815412.1

8. crotonobetainyl-CoA: carnitine CoA transferase, EC 2.8.3.21
   L-Carnitine + crotonobetainyl-CoA <=> L-Carnitinyl-CoA + crotonobetaine  (cytosol)
   Genes: BF01_RS24020

9. Butyrobetainyl-CoA conversion to crotonobetainyl-CoA
   gamma-butyrobetainyl-CoA + NAD+ <=> crotonobetainyl-CoA + H+ + NADH  (cytosol)

10. Acylcoa Hydrolase, Cis, Cis-11, 14-Eicosadienoyl Coenzyme A
   cis,cis-11,14-eicosadienoyl-CoA + H2O => CoA + Cis,Cis-11,14-Eicosadienoic Acid + H+  (cytosol)
   Genes: WP_000419031.1 or BF01_RS22155 or BF01_RS10155

11. (13Z,16Z)-Docosadi-13,16-enoyl-CoA hydrolase
   (13Z,16Z)-Docosadi-13,16-enoyl-CoA + H2O <=> CoA + 13,16-Docosadienoic acid + 2 H+  (cytosol)
   Genes: WP_000419031.1 or BF01_RS10155 or BF01_RS22155

12. fatty-acyl-ACP hydrolase, EC 3.1.2.21
   H2O + Octanoyl-ACP (n-C8:0ACP) => acyl carrier protein + H+ + octanoate (n-C8:0)  (cytosol)
   Genes: BF01_RS10155 or BF01_RS22155 or WP_000419031.1

13. Acetyl Coenzyme A Acp Transacylase, EC 2.3.1.38
   acyl carrier protein + Acetyl-CoA <=> Acetyl-ACP + CoA  (cytosol)
   Genes: BF01_RS17210 and (BF01_RS17975 or BF01_RS17190)

14. fatty-acyl-ACP hydrolase
   Decanoyl-ACP (n-C10:0ACP) + H2O <=> acyl carrier protein + caprate + H+  (cytosol)
   Genes: WP_000419031.1 or BF01_RS10155 or BF01_RS22155

15. Malonyl Coenzyme A-Acp Transacylase, EC 2.3.1.85
   acyl carrier protein + Malonyl-CoA <=> CoA + Malonyl-[acyl-carrier protein]  (cytosol)
   Genes: BF01_RS17205 or BF01_RS17970 or BF01_RS30025

16. (3S)-3-Hydroxyacyl-CoA:NAD+ oxidoreductase
   (S)-3-Hydroxyacyl-CoA + NAD+ <=> 3-Oxoacyl-CoA + H+ + NADH  (cytosol)
   Genes: BF01_RS09290 or BF01_RS01895

17. Palmitoyl Coenzyme A Hydrolase, EC 3.1.2.2
   clupanodonyl CoA + H2O => clupanodonic acid + CoA + H+  (cytosol)
   Genes: BF01_RS22155 or BF01_RS10155 or WP_000419031.1

18. Palmitoyl Coenzyme A Hydrolase, EC 3.1.2.2
   11Z,14Z,17Z-Eicosatrienoyl Coenzyme A + H2O => 11,14,17-Eicosatrienoic acid + CoA + H+  (cytosol)
   Genes: BF01_RS10155 or BF01_RS22155 or WP_000419031.1

19. Palmitoyl Coenzyme A Hydrolase, EC 3.1.2.2
   adrenyl coenzyme A + H2O => adrenic acid + CoA + H+  (cytosol)
   Genes: BF01_RS22155 or BF01_RS10155 or WP_000419031.1

20. Palmitoyl-CoA:retinol O-acyltransferase
   O2 + Palmitoyl-CoA (n-C16:0CoA) + All-trans-Retinol => Retinyl Palmitate + CoA + H2O  (cytosol)
   Genes: BF01_RS09495 or WP_000582946.1 or WP_000086716.1

21. (5-Glutamyl)-Peptide:Amino-Acid 5-Glutamyltransferase Arachidonic Acid Metabolism, EC 3.4.19.14
   H2O + leukotriene C4(2-) <=> L-glutamate + Leukotriene D4  (cytosol)
   Genes: WP_000568414.1

Subsystem: Fatty acid oxidation